SRR9220222.asm1 (Gibbons-Lab/2021_microbiome_course_data): Phenylalanine, tyrosine and tryptophan biosynthesis
Organism: an organism or community that the file does not name
8 reactions and 9 genes.
The model file names no subsystems; reactions are grouped by the subsystem or pathway that their identifiers have in BiGG, VMH, KEGG or MetaCyc, so a group may be only a fragment of its pathway.

reaction | equation | compartment | EC | gene rule | PMID
Anthranilate synthase 2 | Chorismate + Ammonium => Anthranilate + H2O + H+ + Pyruvate | cytosol | 4.1.3.27 | k141_226_23 or k141_300_7 or (k141_129_119 and k141_226_23) or (k141_226_23 and k141_300_7) or (k141_300_6 and k141_300_7) | -
Prephenate transaminase | L-Glutamate + H+ + Prephenate <=> L-Arogenate + 2-Oxoglutarate | cytosol | - | k141_99_19 | -
L-Arogenate hydro-lyase | L-Arogenate => CO2 + H2O + L-Phenylalanine | cytosol | 4.2.1.51, 4.2.1.91 | k141_93_73 | -
Phenylalanine racemase | L-Phenylalanine <=> D-phenylalanine + 2 H+ | cytosol | - | - | -
Quinate dehydrogenase  pyrroloquinoline quinone | Pyrroloquinoline-quinone + Quinate <=> 3-Dehydroquinate + Reduced pyrroloquinoline-quinone | cytosol | 1.1.5.8, 1.1.99.25 | k141_297_13 | -
Quinate dehydrogenase  NADP | NADP+ + Quinate <=> 3-Dehydroquinate + H+ + NADPH | cytosol | - | k141_176_45 | -
QSDH | Pyrroloquinoline-quinone + Shikimate <=> 3-Dehydroshikimate + Reduced pyrroloquinoline-quinone | cytosol | - | k141_297_13 | -
SKDH_1 | 3-Dehydroshikimate + H+ + NADH => NAD+ + Shikimate | cytosol | - | k141_258_4 | -

Genes: k141_226_23, k141_300_7, k141_129_119, k141_300_6, k141_99_19, k141_93_73, k141_297_13, k141_176_45, k141_258_4